EMBL GEMs Helicobacter rodentium ATCC 700285: Alanine and Aspartate Metabolism
Organism: Helicobacter rodentium ATCC 700285
5 reactions and 5 genes.
The model file names no subsystems; reactions are grouped by the subsystem or pathway that their identifiers have in BiGG, VMH, KEGG or MetaCyc, so a group may be only a fragment of its pathway.

reaction | equation | compartment | EC | gene rule | PMID
ALAR: Alanine racemase | L-Alanine <=> D-Alanine | cytosol | 5.1.1.1 | BS85_RS0105585 | -
ALATA_L: L-alanine transaminase | 2-Oxoglutarate + L-Alanine <=> L-Glutamate + Pyruvate | cytosol | 2.6.1.2 | BS85_RS0107035 | -
ASPTA: Aspartate transaminase | 2-Oxoglutarate + L-Aspartate <=> L-Glutamate + Oxaloacetate | cytosol | 2.6.1.1 | BS85_RS0100135 | -
ASNS1: Asparagine synthase (glutamine-hydrolysing) | L-Aspartate + ATP + L-Glutamine + H2O => AMP + L-Asparagine + L-Glutamate + H+ + Diphosphate | cytosol | 6.3.5.4 | asnB or asnB | -
ASPT: L-aspartase | L-Aspartate => Fumarate + Ammonium | cytosol | 4.3.1.1 | BS85_RS0108320 | -

Genes: BS85_RS0105585, BS85_RS0107035, asnB, BS85_RS0108320, BS85_RS0100135